One subsystem of AGORA2 Staphylococcus aureus M0438, a genome-scale metabolic model of Staphylococcus aureus M0438, version 2.01: 17 reactions and 16 genes.

reaction | equation | compartment | EC | gene rule | PMID
ATP phosphoribosyltransferase | ATP + 5-Phospho-alpha-D-ribose 1-diphosphate => Diphosphate + 1-(5-Phosphoribosyl)-ATP | cytosol | 2.4.2.17 | 1158531.3.2539_2.peg | -
phosphoribosyl-ATP pyrophosphatase | H2O + 1-(5-Phosphoribosyl)-ATP => H+ + Diphosphate + 1-(5-Phosphoribosyl)-AMP | cytosol | 3.6.1.31 | 1158531.3.2531_5_4.peg | -
phosphoribosyl-AMP cyclohydrolase | H2O + 1-(5-Phosphoribosyl)-AMP => 1-(5-Phosphoribosyl)-5-[(5-phosphoribosylamino)methylideneamino]imidazole-4-carboxamide | cytosol | 3.5.4.19 | 1158531.3.2531_5_4.peg | -
1-(5-phosphoribosyl)-5-[(5-phosphoribosylamino)methylideneamino)imidazole-4-carboxamide isomerase | 1-(5-Phosphoribosyl)-5-[(5-phosphoribosylamino)methylideneamino]imidazole-4-carboxamide <=> 5-[(5-phospho-1-deoxyribulos-1-ylamino)methylideneamino]-1-(5-phosphoribosyl)imidazole-4-carboxamide | cytosol | 5.3.1.16 | 1158531.3.2533_6.peg | -
Imidazole-glycerol-3-phosphate synthase | L-glutamine + 5-[(5-phospho-1-deoxyribulos-1-ylamino)methylideneamino]-1-(5-phosphoribosyl)imidazole-4-carboxamide => 5-Amino-1-(5-Phospho-D-ribosyl)imidazole-4-carboxamide + D-erythro-1-(Imidazol-4-yl)glycerol 3-phosphate + L-glutamate + H+ | cytosol | 2.4.2.- | 1158531.3.2534_7.peg | -
imidazoleglycerol-phosphate dehydratase | D-erythro-1-(Imidazol-4-yl)glycerol 3-phosphate => H2O + 3-(Imidazol-4-yl)-2-oxopropyl phosphate | cytosol | 4.2.1.19 | 1158531.3.2535_8.peg | -
Histidinol-phosphate aminotransferase (EC 2.6.1.9) | 2-Oxoglutarate + L-Histidinol phosphate <=> L-glutamate + 3-(Imidazol-4-yl)-2-oxopropyl phosphate | cytosol | 2.6.1.9 | UIA_RS16650 and UIA_RS06360 | -
histidinol-phosphatase | H2O + L-Histidinol phosphate => L-Histidinol + phosphate | cytosol | 3.1.3.15 | - | -
histidinol dehydrogenase | H2O + L-Histidinol + 2 NAD+ => 3 H+ + L-histidine + 2 NADH | cytosol | 1.1.1.23 | 1158531.3.2537_15.peg | -
Histidase | L-histidine => Ammonium + Urocanate | cytosol | 4.3.1.3 | UIA_RS16865 | -
Urocanase | H2O + Urocanate => 4-Imidazolone-5-propanoate | cytosol | 4.2.1.49 | UIA_RS14750 | -
Imidazolonepropionase | 4-Imidazolone-5-propanoate + H2O => N-Formimidoyl-L-glutamate + H+ | cytosol | 3.5.2.7 | UIA_RS14745 | -
formimidoylglutamase | N-Formimidoyl-L-glutamate + H2O + H+ => Formamide + L-glutamate | cytosol | 3.5.3.8 | UIA_RS14765 | -
L-histidinol:NAD+ oxidoreductase | L-Histidinol + NAD+ <=> H+ + L-Histidinal + NADH | cytosol | - | UIA_RS16655 | -
L-histidinal:NAD+ oxidoreductase | H2O + L-Histidinal + NAD+ => 2 H+ + L-histidine + NADH | cytosol | - | UIA_RS16655 | -
Imidazole Acetaldeyde Dehydrogenase | H2O + imidazole-4-acetaldehyde + NAD+ => 2 H+ + imidazol-4-ylacetate + NADH | cytosol | 1.2.1.3 | UIA_RS13655 or UIA_RS13015 | -
iad[c] amidohydrolase | H2O + Indole-3-acetamide => indole-3-acetate + Ammonium | cytosol | 3.5.1.4 | UIA_RS13160 | -

Genes: 1158531.3.2539_2.peg, UIA_RS14765, UIA_RS16865, 1158531.3.2537_15.peg, UIA_RS16655, UIA_RS16650, UIA_RS06360, 1158531.3.2534_7.peg, 1158531.3.2535_8.peg, UIA_RS13655, UIA_RS13015, UIA_RS13160, UIA_RS14745, 1158531.3.2531_5_4.peg, 1158531.3.2533_6.peg, UIA_RS14750

Subsystem: Histidine metabolism